1316412.3 (emmamglass/PATHGENN): Amino sugar and nucleotide sugar metabolism
Organism: Streptococcus sp. HSISS3
12 reactions and 14 genes.
The model file names no subsystems; reactions are grouped by the subsystem or pathway that their identifiers have in BiGG, VMH, KEGG or MetaCyc, so a group may be only a fragment of its pathway.
Gene identifiers with a prefix, such as lde:LDBND_1701, appear to be sequence matches in KEGG and can belong to other species.

reaction | equation | compartment | EC | gene rule | PMID
rxn15746_c: Protein-N(pai)-phosphohistidine:sugar N(pai)-phosphotransferase | N-Acetylmuramate + Protein N-pros-phosphohistidine <-> 2-acetamido-3-O-[(1R)-1-carboxylatoethyl]-2-deoxy-6-O-phosphonato-beta-D-glucopyranose + Protein histidine | cytosol | 2.7.1.69 | lde:LDBND_1701 | -
rxn15005_c: chitobiose N-acetylglucosaminohydrolase | Chitobiose + H2O <-> 2 N-Acetyl-beta-D-glucosamine | cytosol | 3.2.1.52 | rbar:AWN76_000305 or agi:FSB73_02400 | -
rxn02285_c: UDP-N-acetylmuramate:NADP+ oxidoreductase | NADP + UDP-MurNAc <-> NADPH + H+ + UDP-N-acetylglucosamine enolpyruvate | cytosol | 1.1.1.158, 1.3.1.98 | strs:SSAL8618_07810 | -
rxn02284_c: UDP-N-acetylmuramate:NADP+ oxidoreductase | UDP-MurNAc + NAD <-> NADH + H+ + UDP-N-acetylglucosamine enolpyruvate | cytosol | 1.1.1.158, 1.3.1.98 | strs:SSAL8618_07810 | -
rxn00461_c: Phosphoenolpyruvate:Udp-N-Acetyl-D-Glucosamine 1-Carboxyvinyl-Transferase | UDP-N-acetylglucosamine + Phosphoenolpyruvate -> UDP-N-acetylglucosamine enolpyruvate + Phosphate | cytosol | 2.5.1.7 | ssah:HSISS4_01465 or kqi:F1D05_32425 or sox:TM7x_02965 or ssr:SALIVB_1154 | -
rxn15061_c: D-Glucosamine-6-Phosphate Aminohydrolase (Ketol Isomerizing) | D-Glucosamine phosphate + H2O <-> NH3 + 6-O-phosphonato-beta-D-fructofuranose | cytosol | 3.5.99.6 | strs:SSAL8618_02880 | -
rxn30068_c: Udp-N-Acetylglucosamine Diphosphorylase | N-Acetyl-D-glucosamine1-phosphate + UTP <-> PPi + UDP-N-acetylglucosamine | cytosol | 2.7.7.23 | ssr:SALIVB_1527 | -
rxn00297_c: UDP-N-acetyl-D-glucosamine 2-epimerase | UDP-N-acetylglucosamine <-> UDP-N-acetyl-D-mannosamine | cytosol | 5.1.3.14 | ssr:SALIVB_1160 | -
rxn30020_c: Glucosamine-1-Phosphate N-Acetyltransferase | D-Glucosamine1-phosphate + Acetyl-CoA -> CoA + H+ + N-Acetyl-D-glucosamine1-phosphate | cytosol | 2.3.1.157 | ssr:SALIVB_1527 | -
rxn01484_c: N-Acetyl-D-glucosamine-6-phosphate amidohydrolase | N-Acetyl-D-glucosamine 6-phosphate + H2O <-> Acetate + D-Glucosamine phosphate | cytosol | 3.5.1.25 | ste:STER_0537 | -
rxn33205_c: Glucosamine-Phosphate N-Acetyltransferase | Acetyl-CoA + D-Glucosamine phosphate -> CoA + H+ + N-Acetyl-D-glucosamine 6-phosphate | cytosol | 2.3.1.4 | nir:NSED_02720 | -
rxn32450_c: Phosphoglucosamine Mutase | D-Glucosamine phosphate <-> D-Glucosamine1-phosphate | cytosol | 5.4.2.10 | ssr:SALIVB_1267 | -